Cell Envelope Biosynthesis, Cellulose Metabolism in an organism or community that the file does not name
Subsystem of SRR9220361.asm1 (Gibbons-Lab/2021_microbiome_course_data), a genome-scale metabolic model of an organism or community that the file does not name. It holds 3 reactions and 1 gene.
The model file names no subsystems; reactions are grouped by the subsystem or pathway that their identifiers have in BiGG, VMH, KEGG or MetaCyc, so a group may be only a fragment of its pathway.

reaction | equation | compartment | EC | gene rule | PMID
CELLS: Cellulose synthase  UDP forming | H2O [cytosol] + 4 UDPglucose [cytosol] => Cellulose (n=4 repeating units) [periplasm] + 4 H+ [cytosol] + 4 UDP [cytosol] | several | - | - | -
CELASEpp: Endo 1 4 D glucanase cellolose | Cellulose (n=4 repeating units) + H2O => 2 Cellobiose | periplasm | - | - | -
BGLApp: Beta glucosidase  periplasmic | Cellobiose + H2O => 2 D-Glucose | periplasm | - | k141_24_7 | -